Purine catabolism in Helicobacter pylori GAM270ASi
Subsystem of AGORA2 Helicobacter pylori GAM270ASi, a genome-scale metabolic model of Helicobacter pylori GAM270ASi, version 2.01. It holds 11 reactions and 8 genes.
Reactions are grouped by the subsystem they have in other AGORA2 strains.

reaction | equation | compartment | EC | gene rule | PMID
5-Hydroxyisourate amidohydrolase | 5-Hydroxyisourate + Water <=> 5-Hydroxy-2-oxo-4-ureido-2,5-dihydro-1H-imidazole-5-carboxylate + proton | cytoplasm | - | HMPREF1423_RS06230 or HMPREF1423_RS08515 or WP_001960481.1 | -
5-Nucleotidase (IMP) | Water + IMP => Inosine + hydrogenphosphate | cytoplasm | 3.1.3.5, 3.1.3.99 | WP_001959661.1 | -
Purine-Nucleoside Phosphorylase (Inosine) | Inosine + hydrogenphosphate <=> Hypoxanthine + alpha-D-Ribose 1-phosphate | cytoplasm | 2.4.2.1, 2.4.2.15 | HMPREF1423_RS03535 or WP_001918107.1 | -
Purine-Nucleoside Phosphorylase (Deoxyinosine) | Deoxyinosine + hydrogenphosphate <=> 2-Deoxy-D-ribose 1-phosphate + Hypoxanthine | cytoplasm | 2.4.2.1, 2.4.2.4 | HMPREF1423_RS03535 or WP_001918107.1 | -
Purine-Nucleoside Phosphorylase (Deoxyadenosine) | 2-deoxyadenosine + hydrogenphosphate <=> 2-Deoxy-D-ribose 1-phosphate + Adenine | cytoplasm | 2.4.2.1 | HMPREF1423_RS03535 or WP_001918107.1 | -
Purine-Nucleoside Phosphorylase (Deoxyguanosine) | Deoxyguanosine + hydrogenphosphate <=> 2-Deoxy-D-ribose 1-phosphate + Guanine | cytoplasm | 2.4.2.1, 2.4.2.4 | HMPREF1423_RS03535 or WP_001918107.1 | -
Purine-Nucleoside Phosphorylase (Guanosine) | Guanosine + hydrogenphosphate <=> Guanine + alpha-D-Ribose 1-phosphate | cytoplasm | 2.4.2.1, 2.4.2.15 | HMPREF1423_RS03535 or WP_001918107.1 | -
Purine nucleoside:orthophosphate ribosyltransferase | Nebularine + hydrogenphosphate <=> Purine + alpha-D-Ribose 1-phosphate | cytoplasm | - | WP_001918107.1 | -
5-Ureido-4-imidazole carboxylate hydrolase | 5-Ureido-4-imidazole carboxylate + Water + 2 proton <=> 4-Amino-5-imidazolecarboxylic acid + Carbon dioxide + Ammonium | cytoplasm | - | HMPREF1423_RS04300 | -
Ureidoglycine aminohydrolase | Water + Ureidoglycine <=> Ammonium + (-)-Ureidoglycolate | cytoplasm | 3.5.3.26 | HMPREF1423_RS04300 | -
Xanthine phosphoribosyltransferase, reversible | Diphosphate + Xanthosine 5-phosphate <=> 5-Phospho-alpha-D-ribose 1-diphosphate + Xanthine | cytoplasm | 2.4.2.22, 2.4.2.8 | HMPREF1423_RS09675 | -